Propanoate metabolism in an organism or community that the file does not name
Subsystem of Aliivibrio_sp_A11_bc57_testmultiplegenomes (TheMEMOLab/SalmonMicrobialGenomeAtlas_SMGA), a genome-scale metabolic model of an organism or community that the file does not name. It holds 5 reactions and 8 genes.

reaction | equation | compartment | EC | gene rule | PMID
AACOAT: Acetoacetyl Coenzyme A:Acetate Coa-Transferase | Acetoacetate + ATP + CoA → Acetoacetyl-CoA + AMP + Diphosphate | cytosol | 6.2.1.16 | Aliivibrio_sp._A11_bc57__testmultiplegenomes.RAST.CDS.2561 or Aliivibrio_sp._A11_bc57__testmultiplegenomes.RAST.CDS.311 or Aliivibrio_sp._A11_bc57__testmultiplegenomes.RAST.CDS.1718 or Aliivibrio_sp._A11_bc57__testmultiplegenomes.RAST.CDS.2553 | -
ACOAR: Acylyl-CoA reductase | H+ + NADPH + acryloyl-CoA(4-) ⇌ NADP+ + Propanoyl-CoA | cytosol | - | Aliivibrio_sp._A11_bc57__testmultiplegenomes.RAST.CDS.2237 | -
PTA2: Phosphate acetyltransferase | phosphate + Propanoyl-CoA → CoA + Propanoyl phosphate | cytosol | 2.3.1.222, 2.3.1.8 | Aliivibrio_sp._A11_bc57__testmultiplegenomes.RAST.CDS.1405 | -
MICITDr: 2-Methylisocitrate Dehydratase | (Z)-but-2-ene-1,2,3-tricarboxylate + H2O ⇌ (2S,3R)-3-hydroxybutane-1,2,3-tricarboxylate | cytosol | 4.2.1.99 | Aliivibrio_sp._A11_bc57__testmultiplegenomes.RAST.CDS.2655 | -
OBTFL: 2-Oxobutanoate formate lyase | 2-Oxobutanoate + CoA → Formate + Propanoyl-CoA | cytosol | 2.3.1, 2.3.1.54 | Aliivibrio_sp._A11_bc57__testmultiplegenomes.RAST.CDS.433 | -

Genes: Aliivibrio_sp._A11_bc57__testmultiplegenomes.RAST.CDS.2561, Aliivibrio_sp._A11_bc57__testmultiplegenomes.RAST.CDS.311, Aliivibrio_sp._A11_bc57__testmultiplegenomes.RAST.CDS.1718, Aliivibrio_sp._A11_bc57__testmultiplegenomes.RAST.CDS.2553, Aliivibrio_sp._A11_bc57__testmultiplegenomes.RAST.CDS.2237, Aliivibrio_sp._A11_bc57__testmultiplegenomes.RAST.CDS.2655, Aliivibrio_sp._A11_bc57__testmultiplegenomes.RAST.CDS.433, Aliivibrio_sp._A11_bc57__testmultiplegenomes.RAST.CDS.1405